AGORA2 Salmonella enterica subsp enterica serovar Agona str SH08SF124: Vitamin B2 metabolism
Organism: Salmonella enterica subsp enterica serovar Agona str SH08SF124
15 reactions and 18 genes.

reaction | equation | compartment | EC | gene rule | PMID
DB4PS: 3,4-Dihydroxy-2-butanone-4-phosphate synthase | D-ribulose 5-phosphate(2-) -> 3,4-dihydroxy-2-butanone 4-phosphate + Formate + H+ | cytosol | 4.1.99.12 | 1262652.4.4670_6.peg | -
RBFSa: riboflavin synthase | 4-(1-D-Ribitylamino)-5-aminouracil + 3,4-dihydroxy-2-butanone 4-phosphate -> 6,7-Dimethyl-8-(1-D-ribityl)lumazine + 2 H2O + phosphate | cytosol | 2.5.1.9 | 1262652.4.2790_8.peg | -
RBFSb: riboflavin synthase | 2 6,7-Dimethyl-8-(1-D-ribityl)lumazine -> 4-(1-D-Ribitylamino)-5-aminouracil + Riboflavin | cytosol | 2.5.1.9 | 1262652.4.1846_10.peg | -
RBF5PT: CTP:riboflavin 5-phosphotransferase | CTP + Riboflavin <-> CDP + FMN + H+ | cytosol | - | WP_000706466.1 | -
ACP1_FMN_: Acid Phosphatase (FMN) | FMN + H2O -> phosphate + Riboflavin | cytosol | 3.1.3.2 | WP_000217910.1 or WP_000985574.1 | -
RBFK: Riboflavin Kinase | ATP + Riboflavin -> ADP + FMN + H+ | cytosol | 2.7.1.26 | 1262652.4.3899_19_17.peg | -
FMNAT: FMN Adenylyltransferase | ATP + FMN + H+ -> FAD + Diphosphate | cytosol | 2.7.7.2 | 1262652.4.3899_19_17.peg | -
DHPPDA2: diaminohydroxyphosphoribosylaminopryrimidine deaminase (25drapp) | 2,5-Diamino-6-(ribosylamino)-4-(3H)-pyrimidinone 5-phosphate + H2O + H+ -> 5-Amino-6-(5-phosphoribosylamino)uracil + Ammonium | cytosol | 3.5.4.26 | 1262652.4.2789_2_5.peg | -
APRAUR: 5-amino-6-(5-phosphoribosylamino)uracil reductase | 5-Amino-6-(5-phosphoribosylamino)uracil + H+ + NADPH -> 5-Amino-6-(5-phosphoribitylamino)uracil + NADP+ | cytosol | 1.1.1.193 | 1262652.4.2789_2_5.peg | -
PMDPHT: pyrimidine phosphatase | 5-Amino-6-(5-phosphoribitylamino)uracil + H2O -> 4-(1-D-Ribitylamino)-5-aminouracil + phosphate | cytosol | 3.1.3.- | WP_000830109.1 | -
FERO: Ferroxidase | 4 Fe2+ + 4 H+ + O2 -> 4 Fe3+ + 2 H2O | cytosol | 1.16.3.1 | F514_RS42185 | -
GTPCII: GTP cyclohydrolase II | GTP + 3 H2O -> 2,5-Diamino-6-hydroxy-4-(5-phosphoribosylamino)-pyrimidine + Formate + 2 H+ + Diphosphate | cytosol | 3.5.4.25 | 1262652.4.2155.peg | -
DHPPDA: diaminohydroxyphosphoribosylaminopyrimidine deaminase | 2,5-Diamino-6-hydroxy-4-(5-phosphoribosylamino)-pyrimidine + H2O + H+ -> 5-Amino-6-(5-phosphoribosylamino)uracil + Ammonium | cytosol | 3.5.4.26 | F514_RS38230 and F514_RS38230 | -
GTPDPK: GTP diphosphokinase | ATP + GTP -> AMP + Guanosine 3-diphosphate 5-triphosphate + H+ | cytosol | 2.7.6.5 | F514_RS45330 or F514_RS31945 | -
NTD5_a: 5-Nucleotidase (dTMP) | H2O + NMN -> phosphate + N-Ribosylnicotinamide | cytosol | 3.1.3.35, 3.1.3.5, 3.1.3.89 | (F514_RS37565 or F514_RS38610 or F514_RS43415) or F514_RS27345 | -